Pathway: One carbon pool by folate - Streptococcus equi subsp. zooepidemicus ATCC 35246
KEGG pathway sezo00670
Organism: Streptococcus equi subsp. zooepidemicus ATCC 35246 (Prokaryotes > Bacteria > Bacilli > Streptococcus)
Derived from the reference map by orthology, which does not show that the pathway is active here.
Class: Metabolism > Metabolism of cofactors and vitamins

C1-unit interconversion, prokaryotes (module M00140, complete in this genome):
(1) Tetrahydrofolate <=> 5,10-Methylenetetrahydrofolate. 5,10-Methylenetetrahydrofolate + Glycine + H2O <=> Tetrahydrofolate + L-Serine (R00945, EC 2.1.2.1). Catalysed by glycine hydroxymethyltransferase: glyA (SeseC_01353).
(2) 5,10-Methylenetetrahydrofolate <=> 5,10-Methenyltetrahydrofolate. 5,10-Methylenetetrahydrofolate + NADP+ <=> 5,10-Methenyltetrahydrofolate + NADPH (R01220, EC 1.5.1.5). Catalysed by methylenetetrahydrofolate dehydrogenase (NADP+) / methenyltetrahydrofolate cyclohydrolase: folD (SeseC_00742).
(3) 5,10-Methenyltetrahydrofolate <=> 10-Formyltetrahydrofolate. 5,10-Methenyltetrahydrofolate + H2O <=> 10-Formyltetrahydrofolate + H+ (R01655, EC 3.5.4.9). Catalysed by methylenetetrahydrofolate dehydrogenase (NADP+) / methenyltetrahydrofolate cyclohydrolase: folD.
(4) 10-Formyltetrahydrofolate <=> Tetrahydrofolate. Tetrahydrofolate + Formate + ATP <=> ADP + Orthophosphate + 10-Formyltetrahydrofolate (R00943, EC 6.3.4.3). Catalysed by formate--tetrahydrofolate ligase: fhs (SeseC_01241).

Further reactions:
5,10-Methylenetetrahydrofolate <=> Dihydrofolate. dUMP + 5,10-Methylenetetrahydrofolate <=> Dihydrofolate + dTMP (R02101, EC 2.1.1.45). Catalysed by thymidylate synthase: thyA (SeseC_01420).
Dihydrofolate <=> Tetrahydrofolate. Tetrahydrofolate + NAD+ <=> Dihydrofolate + NADH + H+ (R00936, EC 1.5.1.3). Catalysed by dihydrofolate reductase: folA (SeseC_01418).
Dihydrofolate <=> Tetrahydrofolate. Tetrahydrofolate + NADP+ <=> Dihydrofolate + NADPH + H+ (R00939, EC 1.5.1.3). Catalysed by dihydrofolate reductase: folA.
Folinic acid => 5,10-Methenyltetrahydrofolate. ATP + Folinic acid + H+ <=> ADP + Orthophosphate + 5,10-Methenyltetrahydrofolate (R02301, EC 6.3.3.2). Catalysed by 5-formyltetrahydrofolate cyclo-ligase: SeseC_00253.
5,10-Methenyltetrahydrofolate => Tetrahydrofolate. 5'-Phosphoribosylglycinamide + 5,10-Methenyltetrahydrofolate + H2O <=> 5'-Phosphoribosyl-N-formylglycinamide + Tetrahydrofolate (R04326, EC 2.1.2.2). Catalysed by phosphoribosylglycinamide formyltransferase 1: purN (SeseC_00033).
10-Formyltetrahydrofolate => Tetrahydrofolate. L-Methionyl-tRNA + 10-Formyltetrahydrofolate <=> Tetrahydrofolate + N-Formylmethionyl-tRNA (R03940, EC 2.1.2.9). Catalysed by methionyl-tRNA formyltransferase: fmt (SeseC_02089).
10-Formyltetrahydrofolate <=> Tetrahydrofolate. 10-Formyltetrahydrofolate + 5'-Phosphoribosylglycinamide <=> Tetrahydrofolate + 5'-Phosphoribosyl-N-formylglycinamide (R04325, EC 2.1.2.2). Catalysed by phosphoribosylglycinamide formyltransferase 1: purN.
10-Formyltetrahydrofolate <=> Tetrahydrofolate. 10-Formyltetrahydrofolate + 1-(5'-Phosphoribosyl)-5-amino-4-imidazolecarboxamide <=> Tetrahydrofolate + 1-(5'-Phosphoribosyl)-5-formamido-4-imidazolecarboxamide (R04560, EC 2.1.2.3). Catalysed by phosphoribosylaminoimidazolecarboxamide formyltransferase / IMP cyclohydrolase: purH (SeseC_00034).
Folate => Tetrahydrofolate. Tetrahydrofolate + 2 NAD+ <=> Folate + 2 NADH + 2 H+ (R00937, EC 1.5.1.3). Catalysed by dihydrofolate reductase: folA.
Folate => Tetrahydrofolate. Tetrahydrofolate + 2 NADP+ <=> Folate + 2 NADPH + 2 H+ (R00940, EC 1.5.1.3). Catalysed by dihydrofolate reductase: folA.
Folate <=> Dihydrofolate. Dihydrofolate + NAD+ <=> Folate + NADH + H+ (R02235, EC 1.5.1.3). Catalysed by dihydrofolate reductase: folA.
Folate <=> Dihydrofolate. Dihydrofolate + NADP+ <=> Folate + NADPH + H+ (R02236, EC 1.5.1.3). Catalysed by dihydrofolate reductase: folA.

Modules complete in this genome:
C1-unit interconversion, prokaryotes (M00140)
